SRR22360818_bin.14 (ParkinsonLab/Chicken_microbiome): inulin degradation
Organism: an organism or community that the file does not name
6 reactions and 1 gene.
The model file names no subsystems; reactions are grouped by the subsystem or pathway that their identifiers have in BiGG, VMH, KEGG or MetaCyc, so a group may be only a fragment of its pathway.

1. Raffinose fructohydrolase, EC 3.2.1.26
   H2O + Melitose => D-Fructose + Melibiose  (cytosol)
   Genes: k141_49286_973_17
   KEGG R02410, R06100; MetaNetX MNXR103420

2. Stachyose fructohydrolase, EC 3.2.1.26
   H2O + Stachyose => D-Fructose + Manninotriose  (cytosol)
   Genes: k141_49286_973_17
   KEGG R03635, R06101; MetaNetX MNXR108314

3. Sucrose 6-phosphate fructohydrolase, EC 3.2.1.26
   H2O + 6-Phosphosucrose => D-Fructose + D-glucose-6-phosphate  (cytosol)
   Genes: k141_49286_973_17
   KEGG R03921; MetaNetX MNXR99590

4. sucrose alpha-glucohydrolase, EC 3.2.1.26, 3.2.1.48
   H2O + Sucrose => ALPHA-D-GLUCOSE + FRUCTOSE  (cytosol)
   Genes: k141_49286_973_17

5. R06102, EC 3.2.1.26
   H2O + 6-Phosphosucrose => FRUCTOSE + 6-O-phosphonato-alpha-D-glucopyranose  (cytosol)
   Genes: k141_49286_973_17

6. sucrose alpha-glucohydrolase, EC 3.2.1.26
   H2O + Sucrose => D-Fructose + ALPHA-D-GLUCOSE  (cytosol)
   Genes: k141_49286_973_17